Cardiolipin Biosynthesis CL(10:0/15:0/a-21:0/23:0) (SMP0178000, PW179692)

Organism: Homo sapiens
Category: Metabolite Pathway / Metabolic

Summary:
Cardiolipin (CL) is an important component of the inner mitochondrial membrane where it constitutes about 20% of the total lipid composition. It is essential for the optimal function of numerous enzymes that are involved in mitochondrial energy metabolism (Wikipedia). Cardiolipin biosynthesis occurs mainly in the mitochondria, but there also exists an alternative synthesis route for CDP-diacylglycerol that takes place in the endoplasmic reticulum. This second route may supplement this pathway. All membrane-localized enzymes are coloured dark green in the image. First, dihydroxyacetone phosphate (or glycerone phosphate) from glycolysis is used by the cytosolic enzyme glycerol-3-phosphate dehydrogenase [NAD(+)] to synthesize sn-glycerol 3-phosphate. Second, the mitochondrial outer membrane enzyme glycerol-3-phosphate acyltransferase esterifies an acyl-group to the sn-1 position of sn-glycerol 3-phosphate to form 1-acyl-sn-glycerol 3-phosphate (lysophosphatidic acid or LPA). Third, the enzyme 1-acyl-sn-glycerol-3-phosphate acyltransferase converts LPA into phosphatidic acid (PA or 1,2-diacyl-sn-glycerol 3-phosphate) by esterifying an acyl-group to the sn-2 position of the glycerol backbone. PA is then transferred to the inner mitochondrial membrane to continue cardiolipin synthesis. Fourth, magnesium-dependent phosphatidate cytidylyltransferase catalyzes the conversion of PA into CDP-diacylglycerol. Fifth, CDP-diacylglycerol--glycerol-3-phosphate 3-phosphatidyltransferase synthesizes phosphatidylglycerophosphate (PGP). Sixth, phosphatidylglycerophosphatase and protein-tyrosine phosphatase dephosphorylates PGP to form phosphatidylglycerol (PG). Last, cardiolipin synthase catalyzes the synthesis of cardiolipin by transferring a phosphatidyl group from a second CDP-diacylglycerol to PG. It requires a divalent metal cation cofactor.

References:
PMID 16678169, PMID 21173190, PMID 22409430, PMID 16460752, PMID 24549054, PMID 7772607, PMID 14702039, PMID 17974005